matlab (LabFisUFV/lista-GEM): Biosynthesis of antibiotics (part 1 of 2)
Organism: an organism or community that the file does not name
258 reactions and 197 genes.
The model file names no subsystems; reactions are grouped by the subsystem or pathway that their identifiers have in BiGG, VMH, KEGG or MetaCyc, so a group may be only a fragment of its pathway.

reaction | equation | compartment | EC | gene rule | PMID
r_0020: 2-deoxy-D-arabino-heptulosonate 7-phosphate synthetase | D-erythrose 4-phosphate + H2O + phosphoenolpyruvate => 7-phospho-2-dehydro-3-deoxy-D-arabino-heptonic acid + phosphate | mitochondrion | 2.5.1.54 | ODQ72126.1 or ODQ75752.1 or ODQ72126.1 or ODQ75752.1 | -
r_0029: 2-oxo-4-methyl-3-carboxypentanoate decarboxylation | (2S)-2-isopropyl-3-oxosuccinate + H+ => 4-methyl-2-oxopentanoate + CO2 | cytoplasm | 2.6.1.42 | ODQ72828.1 or ODQ75243.1 | -
r_0072: 4-methyl-2-oxopentanoate decarboxylase | 4-methyl-2-oxopentanoate + H+ => 3-methylbutanal + CO2 | cytoplasm | 4.1.1.- | ODQ73413.1 | -
r_0179: aldehyde dehydrogenase (isoamyl alcohol, NAD) | 3-methylbutanal + H+ + NADH => isoamylol + NAD | cytoplasm | 1.1.1.-, 1.1.1.1, 1.1.1.284 | ODQ68773.1 or ODQ69736.1 or ODQ69736.1 or ODQ73546.1 | -
r_0181: aldehyde dehydrogenase (isoamyl alcohol, NADP) | 3-methylbutanal + H+ + NADPH => isoamylol + NADP(+) | cytoplasm | 1.1.1.2 | ODQ69668.1 or ODQ70217.1 or ODQ70557.1 or ODQ71050.1 or ODQ71243.1 or ODQ72826.1 or ODQ69668.1 or ODQ70217.1 or ODQ70557.1 or ODQ71050.1 or ODQ71243.1 or ODQ72826.1 or ODQ70217.1 or ODQ70557.1 or ODQ71050.1 or ODQ71243.1 or ODQ72826.1 or ODQ69668.1 or ODQ70217.1 or ODQ70557.1 or ODQ71050.1 or ODQ72826.1 | -
r_0173: aldehyde dehydrogenase (acetaldehyde, NADP) | acetaldehyde + H2O + NADP(+) => acetate + 2 H+ + NADPH | cytoplasm | 1.2.1.4 | ODQ69510.1 or ODQ70419.1 or ODQ72007.1 or ODQ73381.1 or ODQ75322.1 or ODQ69191.1 or ODQ69510.1 or ODQ70419.1 or ODQ72007.1 or ODQ73381.1 or ODQ75322.1 or ODQ69191.1 or ODQ69510.1 or ODQ70419.1 or ODQ72007.1 or ODQ73381.1 or ODQ75322.1 | -
r_0112: acetyl-CoA synthetase | acetate + ATP + CoA => acetyl-CoA + AMP + diphosphate | cytoplasm | 6.2.1.1 | ODQ74542.1 | -
r_0103: acetyl-CoA C-acetyltransferase | 2 acetyl-CoA => acetoacetyl-CoA + CoA | cytoplasm | 2.3.1.9 | ODQ70042.1 or ODQ73140.1 or ODQ74452.1 or ODQ76795.1 | -
r_0559: hydroxymethylglutaryl CoA synthase | acetoacetyl-CoA + acetyl-CoA + H2O => 3-hydroxy-3-methylglutaryl-CoA + CoA + H+ | cytoplasm | 2.3.3.10 | ODQ73086.1 | -
r_0558: hydroxymethylglutaryl CoA reductase | 3-hydroxy-3-methylglutaryl-CoA + 2 H+ + 2 NADPH => (R)-mevalonate + CoA + 2 NADP(+) | cytoplasm | 1.1.1.34 | ODQ70929.1 | -
r_0735: mevalonate kinase (atp) | (R)-mevalonate + ATP => (R)-5-phosphomevalonic acid + ADP + H+ | cytoplasm | 2.7.1.36 | ODQ69215.1 or ODQ70612.1 or ODQ72613.1 | -
r_0904: phosphomevalonate kinase | (R)-5-phosphomevalonic acid + ATP => (R)-5-diphosphomevalonic acid + ADP | cytoplasm | 2.7.4.2 | ODQ75405.1 | -
r_0739: mevalonate pyrophoshate decarboxylase | (R)-5-diphosphomevalonic acid + ATP => ADP + CO2 + isopentenyl diphosphate + phosphate | cytoplasm | 4.1.1.33 | ODQ74834.1 | -
r_0355: dimethylallyltranstransferase | isopentenyl diphosphate + prenyl diphosphate(3-) => diphosphate + geranyl diphosphate | cytoplasm | 2.5.1.1, 2.5.1.10 | ODQ75043.1 | -
r_0462: geranyltranstransferase | geranyl diphosphate + isopentenyl diphosphate => farnesyl diphosphate + diphosphate | cytoplasm | 2.5.1.1, 2.5.1.10 | ODQ75043.1 | -
r_0373: farnesyltranstransferase | farnesyl diphosphate + isopentenyl diphosphate => geranylgeranyl diphosphate + diphosphate | cytoplasm | 2.5.1.-, 2.5.1.1, 2.5.1.10, 2.5.1.29 | ODQ75122.1 | -
r_1012: squalene synthase | 2 farnesyl diphosphate + H+ + NADPH => 2 diphosphate + NADP(+) + squalene | cytoplasm | 2.5.1.21 | ODQ75776.1 | -
r_0177: aldehyde dehydrogenase (indole-3-acetaldehyde, NADP) | H2O + indol-3-ylacetaldehyde + NADP(+) => 2 H+ + indole-3-acetate + NADPH | cytoplasm | 1.2.1.4 | ODQ69510.1 or ODQ70419.1 or ODQ72007.1 or ODQ73381.1 or ODQ75322.1 or ODQ69191.1 or ODQ69510.1 or ODQ70419.1 or ODQ72007.1 or ODQ73381.1 or ODQ75322.1 or ODQ69191.1 or ODQ69510.1 or ODQ70419.1 or ODQ72007.1 or ODQ73381.1 or ODQ75322.1 | -
r_0234: C-3 sterol dehydrogenase | NADP(+) + zymosterol intermediate 1c => CO2 + H+ + NADPH + zymosterol intermediate 2 | cytoplasm | 1.1.1.170 | ODQ70337.1 | -
r_0237: C-3 sterol keto reductase (zymosterol) | H+ + NADPH + zymosterol intermediate 2 => NADP(+) + zymosterol | cytoplasm | 1.1.1.270 | ODQ69384.1 or ODQ71715.1 | -
r_0466: glucose 6-phosphate dehydrogenase | D-glucose 6-phosphate + NADP(+) => 6-O-phosphono-D-glucono-1,5-lactone + H+ + NADPH | cytoplasm | 1.1.1.49 | ODQ70167.1 | -
r_0091: 6-phosphogluconolactonase | 6-O-phosphono-D-glucono-1,5-lactone + H2O => 6-phospho-D-gluconate + H+ | cytoplasm | 3.1.1.31 | ODQ70392.1 | -
r_0889: phosphogluconate dehydrogenase | 6-phospho-D-gluconate + NADP(+) => CO2 + D-ribulose 5-phosphate + NADPH | cytoplasm | 1.1.1.44 | ODQ75057.1 | -
r_0982: ribose-5-phosphate isomerase | D-ribulose 5-phosphate <=> ribose-5-phosphate | cytoplasm | 5.3.1.6 | ODQ74236.1 | -
r_0907: phosphopentomutase | alpha-D-ribose 1-phosphate(2-) <=> ribose-5-phosphate | cytoplasm | 5.4.2.2, 5.4.2.7 | ODQ73134.1 or ODQ72706.1 | -
r_0916: phosphoribosylpyrophosphate synthetase | ATP + ribose-5-phosphate => AMP + H+ + PRPP | cytoplasm | 2.7.6.1 | ODQ70135.1 or ODQ71930.1 or ODQ76129.1 or ODQ71930.1 or ODQ76129.1 | -
r_0202: anthranilate phosphoribosyltransferase | anthranilate + PRPP => diphosphate + N-(5-phospho-beta-D-ribosyl)anthranilate | cytoplasm | 2.4.2.18 | ODQ71165.1 | -
r_0913: phosphoribosylanthranilate isomerase | N-(5-phospho-beta-D-ribosyl)anthranilate => 1-(2-carboxyphenylamino)-1-deoxy-D-ribulose 5-phosphate | cytoplasm | 5.3.1.24 | ODQ75118.1 or ODQ75129.1 | -
r_0566: indole-3-glycerol-phosphate synthase | 1-(2-carboxyphenylamino)-1-deoxy-D-ribulose 5-phosphate + H+ => 1-C-(indol-3-yl)glycerol 3-phosphate + CO2 + H2O | cytoplasm | 4.1.1.48, 4.1.3.27 | ODQ75118.1 or ODQ75129.1 | -
r_1055: tryptophan synthase (indoleglycerol phosphate) | 1-C-(indol-3-yl)glycerol 3-phosphate + L-serine => glyceraldehyde 3-phosphate + H2O + L-tryptophan | cytoplasm | 4.2.1.20 | ODQ71279.1 or ODQ71279.1 | -
r_0450: fructose-bisphosphate aldolase | D-fructose 1,6-bisphosphate <=> dihydroxyacetone phosphate + glyceraldehyde 3-phosphate | cytoplasm | 4.1.2.13 | ODQ72705.1 | -
r_0322: D-fructose 1-phosphate D-glyceraldehyde-3-phosphate-lyase | D-fructose 1-phosphate <=> D-glyceraldehyde + dihydroxyacetone phosphate | cytoplasm | 4.1.2.13 | ODQ72705.1 | -
r_0990: sedoheptulose 1,7-bisphosphate D-glyceraldehyde-3-phosphate-lyase | sedoheptulose 1,7-bisphosphate <=> D-erythrose 4-phosphate + dihydroxyacetone phosphate | cytoplasm | 4.1.2.13 | ODQ72705.1 | -
r_0042: 3-deoxy-D-arabino-heptulosonate 7-phosphate synthetase | D-erythrose 4-phosphate + H2O + phosphoenolpyruvate => 7-phospho-2-dehydro-3-deoxy-D-arabino-heptonic acid + phosphate | cytoplasm | 2.5.1.54 | ODQ72126.1 or ODQ75752.1 or ODQ72126.1 or ODQ75752.1 | -
r_0040: 3-dehydroquinate synthase | 7-phospho-2-dehydro-3-deoxy-D-arabino-heptonic acid => 3-dehydroquinate + phosphate | cytoplasm | 1.1.1.25, 2.5.1.19, 2.7.1.71, 4.2.1.10, 4.2.3.4 | ODQ75844.1 | -
r_0039: 3-dehydroquinate dehydratase | 3-dehydroquinate => 3-dehydroshikimate + H2O | cytoplasm | 1.1.1.25, 2.5.1.19, 2.7.1.71, 4.2.1.10, 4.2.3.4 | ODQ75844.1 | -
r_0996: shikimate dehydrogenase | 3-dehydroshikimate + H+ + NADPH => NADP(+) + shikimate | cytoplasm | 1.1.1.25, 2.5.1.19, 2.7.1.71, 4.2.1.10, 4.2.3.4 | ODQ75844.1 | -
r_0659: isocitrate dehydrogenase (NADP) | isocitrate + NADP(+) => 2-oxoglutarate + CO2 + NADPH | cytoplasm | 1.1.1.42 | ODQ71238.1 | -
r_0018: 2-aminoadipate transaminase | 2-oxoadipic acid + L-glutamate <=> 2-oxoglutarate + L-2-aminoadipate | cytoplasm | 2.6.1.39, 2.6.1.57, 2.6.1.7 | ODQ72953.1 | -
r_0216: aspartate transaminase | 2-oxoglutarate + L-aspartate <=> L-glutamate + oxaloacetate | cytoplasm | 2.6.1.1 | ODQ71164.1 or ODQ72051.1 | -
r_0468: glutamate 5-kinase | ATP + L-glutamate => ADP + L-gamma-glutamyl phosphate | cytoplasm | 2.7.2.11 | ODQ73694.1 | -
r_0473: glutamate-5-semialdehyde dehydrogenase | H+ + L-gamma-glutamyl phosphate + NADPH => L-glutamic 5-semialdehyde + NADP(+) + phosphate | cytoplasm | 1.2.1.41 | ODQ75834.1 | -
r_0939: prephenate dehydrogenase (NADP) | NADP(+) + prephenate => 3-(4-hydroxyphenyl)pyruvate + CO2 + NADPH | cytoplasm | 1.3.1.13 | ODQ72077.1 | -
r_1063: tyrosine transaminase | 3-(4-hydroxyphenyl)pyruvate + L-glutamate <=> 2-oxoglutarate + L-tyrosine | cytoplasm | 2.6.1.39, 2.6.1.57 | ODQ70471.1 or ODQ70511.1 | -
r_0472: glutamate synthase (NADH2) | 2-oxoglutarate + H+ + L-glutamine + NADH => 2 L-glutamate + NAD | cytoplasm | 1.4.1.14 | ODQ72409.1 | -
r_0538: histidinol-phosphate transaminase | 3-(imidazol-4-yl)-2-oxopropyl dihydrogen phosphate + L-glutamate => 2-oxoglutarate + L-histidinol phosphate | cytoplasm | 2.6.1.9 | ODQ76348.1 | -
r_0663: isoleucine transaminase | 2-oxoglutarate + L-isoleucine <=> (S)-3-methyl-2-oxopentanoate + L-glutamate | cytoplasm | 2.6.1.42 | ODQ72828.1 or ODQ75243.1 | -
r_0064: 3-methyl-2-oxopentanoate decarboxylase | (S)-3-methyl-2-oxopentanoate + H+ => 2-methylbutanal + CO2 | cytoplasm | 4.1.1.-, 4.1.1.1, 4.1.1.43, 4.1.1.74 | ODQ73413.1 | -
r_0166: aldehyde dehydrogenase (2-methylbutanol, NAD) | 2-methylbutanal + H+ + NADH => 2-methylbutanol + NAD | cytoplasm | 1.1.1.-, 1.1.1.1, 1.1.1.284 | ODQ68773.1 or ODQ69736.1 or ODQ69736.1 or ODQ73546.1 | -
r_0168: aldehyde dehydrogenase (2-methylbutanol, NADP) | 2-methylbutanal + H+ + NADPH => 2-methylbutanol + NADP(+) | cytoplasm | 1.1.1.-, 1.1.1.2 | ODQ69053.1 or ODQ70211.1 or ODQ70901.1 or ODQ71493.1 or ODQ71580.1 or ODQ73518.1 or ODQ74579.1 or ODQ75295.1 or ODQ76080.1 or ODQ69668.1 or ODQ70217.1 or ODQ70557.1 or ODQ71050.1 or ODQ71243.1 or ODQ72826.1 or ODQ69668.1 or ODQ70217.1 or ODQ70557.1 or ODQ71050.1 or ODQ71243.1 or ODQ72826.1 or ODQ68886.1 or ODQ70211.1 or ODQ70901.1 or ODQ71493.1 or ODQ73518.1 or ODQ75295.1 or ODQ76080.1 or ODQ69053.1 or ODQ70211.1 or ODQ70901.1 or ODQ71493.1 or ODQ71580.1 or ODQ73518.1 or ODQ74579.1 or ODQ75295.1 or ODQ76080.1 or ODQ70217.1 or ODQ70557.1 or ODQ71050.1 or ODQ71243.1 or ODQ72826.1 or ODQ69668.1 or ODQ70217.1 or ODQ70557.1 or ODQ71050.1 or ODQ72826.1 | -
r_0699: leucine transaminase | 2-oxoglutarate + L-leucine <=> 4-methyl-2-oxopentanoate + L-glutamate | cytoplasm | 2.6.1.42 | ODQ72828.1 or ODQ75243.1 | -
r_0851: phenylalanine transaminase | 2-oxoglutarate + L-phenylalanine <=> keto-phenylpyruvate + L-glutamate | cytoplasm | 2.6.1.39, 2.6.1.57 | ODQ70471.1 or ODQ70511.1 | -
r_2117: phenylalanine transaminase | L-phenylalanine + pyruvate <=> keto-phenylpyruvate + L-alanine | cytoplasm | 2.6.1.57, 2.6.1.7 | ODQ70471.1 or ODQ70511.1 | -
r_2118: tryptophan transaminase | keto-phenylpyruvate + L-tryptophan => indole-3-pyruvate + L-phenylalanine | cytoplasm | 2.6.1.57, 2.6.1.7 | ODQ70471.1 or ODQ70511.1 | -
r_0567: indole-3-pyruvate decarboxylase | H+ + indole-3-pyruvate => CO2 + indol-3-ylacetaldehyde | cytoplasm | 4.1.1.-, 4.1.1.1, 4.1.1.43, 4.1.1.74 | ODQ73413.1 | -
r_0186: aldehyde dehydrogenase (tryptophol, NAD) | H+ + indol-3-ylacetaldehyde + NADH => NAD + tryptophol | cytoplasm | 1.1.1.-, 1.1.1.1, 1.1.1.284 | ODQ68773.1 or ODQ69736.1 or ODQ69736.1 or ODQ73546.1 | -
r_0156: alanine glyoxylate aminotransferase | glyoxylate + L-alanine => L-glycine + pyruvate | cytoplasm | 2.6.1.44 | ODQ70843.1 | -
r_0502: glycine hydroxymethyltransferase | L-serine + THF <=> 5,10-methylenetetrahydrofolate + H2O + L-glycine | cytoplasm | 2.1.2.1 | ODQ74139.1 | -
r_0914: phosphoribosylglycinamidine synthetase | 5-phosphoribosylamine + ATP + L-glycine => 5-phospho-ribosyl-glycineamide + ADP + H+ + phosphate | cytoplasm | 6.3.3.1, 6.3.4.13 | ODQ72589.1 | -
r_0499: glycinamide ribotide transformylase | 10-formyl-THF + 5-phospho-ribosyl-glycineamide => 5'-phosphoribosyl-N-formylglycineamide + H+ + THF | cytoplasm | 2.1.2.2 | ODQ73668.1 | -
r_0079: 5'-phosphoribosylformyl glycinamidine synthetase | 5'-phosphoribosyl-N-formylglycineamide + ATP + H2O + L-glutamine => 5'-phosphoribosyl-N-formylglycineamidine + ADP + H+ + L-glutamate + phosphate | cytoplasm | 6.3.5.3 | ODQ72548.1 | -
r_0855: phopshoribosylaminoimidazole synthetase | 5'-phosphoribosyl-N-formylglycineamidine + ATP => 5'-phosphoribosyl-5-aminoimidazole + ADP + 2 H+ + phosphate | cytoplasm | 6.3.3.1, 6.3.4.13 | ODQ72589.1 | -
r_0918: phosphoserine transaminase | 3-phospho-hydroxypyruvate + L-glutamate => 2-oxoglutarate + 3-phospho-serine | cytoplasm | 2.6.1.52 | ODQ72647.1 | -
r_0681: L-erythro-4-hydroxyglutamate:2-oxoglutarate aminotransferase | 2-oxoglutarate + erythro-4-hydroxy-L-glutamic acid => 4-hydroxy-2-oxoglutarate + L-glutamate | cytoplasm | 2.6.1.1 | ODQ71164.1 or ODQ72051.1 | -
r_0989: saccharopine dehydrogenase (NADP, L-glutamate forming) | H+ + L-allysine + L-glutamate + NADPH => H2O + L-saccharopine + NADP(+) | cytoplasm | 1.5.1.10 | ODQ73895.1 or ODQ74455.1 or ODQ76371.1 | -
r_0988: saccharopine dehydrogenase (NAD, L-lysine forming) | H2O + L-saccharopine + NAD => 2-oxoglutarate + H+ + L-lysine + NADH | cytoplasm | 1.5.1.7 | ODQ71335.1 | -
r_0819: ornithine transaminase | 2-oxoglutarate + ornithine => L-glutamate + L-glutamic 5-semialdehyde | cytoplasm | 2.6.1.13 | ODQ71253.1 | -
r_1087: valine transaminase | 2-oxoglutarate + L-valine <=> 3-methyl-2-oxobutanoate + L-glutamate | cytoplasm | 2.6.1.42 | ODQ72828.1 or ODQ75243.1 | -
r_0062: 3-methyl-2-oxobutanoate decarboxylase | 3-methyl-2-oxobutanoate + H+ => CO2 + isobutyraldehyde | cytoplasm | 4.1.1.-, 4.1.1.1, 4.1.1.43, 4.1.1.74 | ODQ73413.1 | -
r_0182: aldehyde dehydrogenase (isobutyl alcohol, NAD) | H+ + isobutyraldehyde + NADH => isobutanol + NAD | cytoplasm | 1.1.1.-, 1.1.1.1, 1.1.1.284 | ODQ68773.1 or ODQ69736.1 or ODQ69736.1 or ODQ73546.1 | -
r_0184: aldehyde dehydrogenase (isobutyl alcohol, NADP) | H+ + isobutyraldehyde + NADPH => isobutanol + NADP(+) | cytoplasm | 1.1.1.2 | ODQ69668.1 or ODQ70217.1 or ODQ70557.1 or ODQ71050.1 or ODQ71243.1 or ODQ72826.1 or ODQ69668.1 or ODQ70217.1 or ODQ70557.1 or ODQ71050.1 or ODQ71243.1 or ODQ72826.1 or ODQ70217.1 or ODQ70557.1 or ODQ71050.1 or ODQ71243.1 or ODQ72826.1 or ODQ69668.1 or ODQ70217.1 or ODQ70557.1 or ODQ71050.1 or ODQ72826.1 | -
r_1056: tryptophan transaminase | 2-oxoglutarate + L-tryptophan => indole-3-pyruvate + L-glutamate | cytoplasm | 2.6.1.39, 2.6.1.57 | ODQ70471.1 or ODQ70511.1 | -
r_0917: phosphoserine phosphatase (L-serine) | 3-phospho-serine + H2O => L-serine + phosphate | cytoplasm | 3.1.3.3 | ODQ70510.1 or ODQ72644.1 | -
r_0309: cystathionine beta-synthase | L-homocysteine + L-serine => H2O + L-cystathionine | cytoplasm | 4.2.1.22 | ODQ72517.1 | -
r_0310: cystathionine g-lyase | H2O + L-cystathionine => 2-oxobutanoate + ammonium + L-cysteine | cytoplasm | 4.4.1.1 | ODQ69215.1 or ODQ69215.1 or ODQ70612.1 or ODQ72613.1 | -
r_0311: cystathionine gamma-synthase | L-cysteine + O-acetyl-L-homoserine => acetate + H+ + L-cystathionine | cytoplasm | 2.5.1.48 | ODQ73735.1 | -
r_0815: O-succinylhomoserine lyase (L-cysteine) | L-cysteine + O-succinyl-L-homoserine <=> H+ + L-cystathionine + succinate | cytoplasm | 4.4.1.1 | ODQ73735.1 or ODQ69215.1 or ODQ69215.1 or ODQ70612.1 or ODQ72613.1 | -
r_0689: L-serine deaminase | L-serine => ammonium + pyruvate | cytoplasm | 4.3.1.17, 4.3.1.19 | ODQ69765.1 or ODQ72615.1 | -
r_0959: pyruvate decarboxylase | H+ + pyruvate => acetaldehyde + CO2 | cytoplasm | 4.1.1.-, 4.1.1.1, 4.1.1.43, 4.1.1.74 | ODQ73413.1 | -
r_0095: acetaldehyde condensation | 2 acetaldehyde => (R)-acetoin | cytoplasm | 4.1.1.-, 4.1.1.1, 4.1.1.43, 4.1.1.74 | ODQ73413.1 | -
r_0960: pyruvate decarboxylase (acetoin-forming) | acetaldehyde + H+ + pyruvate => (R)-acetoin + CO2 | cytoplasm | 4.1.1.-, 4.1.1.1, 4.1.1.43, 4.1.1.74 | ODQ73413.1 | -
r_2115: alcohol dehydrogenase, (acetaldehyde to ethanol) | acetaldehyde + H+ + NADH => ethanol + NAD | cytoplasm | 1.1.1.1 | ODQ68773.1 or ODQ69736.1 or ODQ69736.1 | -
r_0163: alcohol dehydrogenase (ethanol to acetaldehyde) | ethanol + NAD => acetaldehyde + H+ + NADH | cytoplasm | 1.1.1.1 | ODQ68773.1 or ODQ69736.1 | -
r_2119: tyrosine transaminase | 3-(4-hydroxyphenyl)pyruvate + L-alanine <=> L-tyrosine + pyruvate | cytoplasm | 2.6.1.57, 2.6.1.7 | ODQ70471.1 or ODQ70511.1 | -
r_0912: phosphoribosylaminoimidazolecarboxamide formyltransferase | 10-formyl-THF + AICAR <=> phosphoribosyl-formamido-carboxamide + THF | cytoplasm | 2.1.2.3, 3.5.4.10 | ODQ73503.1 | -
r_0570: inosine monophosphate cyclohydrolase | phosphoribosyl-formamido-carboxamide <=> H2O + IMP | cytoplasm | 2.1.2.3, 3.5.4.10 | ODQ73503.1 | -
r_0714: malate dehydrogenase, cytoplasmic | (S)-malate + NAD <=> H+ + NADH + oxaloacetate | cytoplasm | 1.1.1.37 | ODQ71211.1 or ODQ72602.1 | -
r_0884: phosphoenolpyruvate carboxykinase | ATP + oxaloacetate => ADP + CO2 + phosphoenolpyruvate | cytoplasm | 4.1.1.49 | ODQ75488.1 | -
r_0065: 3-phosphoshikimate 1-carboxyvinyltransferase | 3-phosphoshikimic acid + phosphoenolpyruvate => 5-O-(1-carboxyvinyl)-3-phosphoshikimic acid + phosphate | cytoplasm | 1.1.1.25, 2.5.1.19, 2.7.1.71, 4.2.1.10, 4.2.3.4 | ODQ75844.1 | -
r_0279: chorismate synthase | 5-O-(1-carboxyvinyl)-3-phosphoshikimic acid => chorismate + phosphate | cytoplasm | 4.2.3.5 | ODQ72579.1 | -
r_0203: anthranilate synthase | chorismate + L-glutamine => anthranilate + H+ + L-glutamate + pyruvate | cytoplasm | 4.1.3.27 | (ODQ72190.1 and ODQ75118.1) or ODQ75129.1 | -
r_0278: chorismate mutase | chorismate => prephenate | cytoplasm | 5.4.99.5 | ODQ76639.1 | -
r_0938: prephenate dehydratase | H+ + prephenate => CO2 + H2O + keto-phenylpyruvate | cytoplasm | 4.2.1.51 | ODQ72774.1 | -
r_0366: enolase | 2-phospho-D-glyceric acid <=> H2O + phosphoenolpyruvate | cytoplasm | 4.2.1.11 | ODQ74427.1 | -
r_0962: pyruvate kinase | ADP + H+ + phosphoenolpyruvate => ATP + pyruvate | cytoplasm | 2.7.1.40 | ODQ76269.1 | -
r_0678: L-aminoadipate-semialdehyde dehydrogenase (NADPH) | ATP + H+ + L-2-aminoadipate + NADPH => AMP + diphosphate + L-allysine + NADP(+) | cytoplasm | 1.2.1.31, 1.2.1.95, 2.7.8.7 | RHTO_01494 and RHTO_06911 | -
r_0997: shikimate kinase | ATP + shikimate => 3-phosphoshikimic acid + ADP + H+ | cytoplasm | 1.1.1.25, 2.5.1.19, 2.7.1.71, 4.2.1.10, 4.2.3.4 | ODQ75844.1 | -
r_1048: transaldolase | glyceraldehyde 3-phosphate + sedoheptulose 7-phosphate <=> D-erythrose 4-phosphate + D-fructose 6-phosphate | cytoplasm | 2.2.1.2 | ODQ75171.1 | -
r_1050: transketolase 2 | D-erythrose 4-phosphate + D-xylulose 5-phosphate <=> D-fructose 6-phosphate + glyceraldehyde 3-phosphate | cytoplasm | 2.2.1.1 | ODQ68735.1 or ODQ71803.1 or ODQ73908.1 or ODQ68735.1 or ODQ71803.1 or ODQ73908.1 | -
r_0467: glucose-6-phosphate isomerase | D-glucose 6-phosphate <=> D-fructose 6-phosphate | cytoplasm | 5.3.1.9 | ODQ75626.1 | -
r_0477: glutamine-fructose-6-phosphate transaminase | D-fructose 6-phosphate + L-glutamine => alpha-D-glucosamine 6-phosphate + L-glutamate | cytoplasm | 2.6.1.16 | ODQ70385.1 or ODQ70390.1 or ODQ70385.1 or ODQ70390.1 | -
r_0890: phosphoglucosamine mutase | alpha-D-glucosamine 1-phosphate <=> alpha-D-glucosamine 6-phosphate | cytoplasm | 5.4.2.3 | ODQ73541.1 | -
r_0723: mannose-6-phosphate isomerase | D-mannose 6-phosphate <=> D-fructose 6-phosphate | cytoplasm | 5.3.1.8 | ODQ73549.1 | -
r_0886: phosphofructokinase | ATP + D-fructose 6-phosphate => ADP + D-fructose 1,6-bisphosphate + H+ | cytoplasm | 2.7.1.11 | ODQ68926.1 | -
r_0449: fructose-bisphosphatase | D-fructose 1,6-bisphosphate + H2O => D-fructose 6-phosphate + phosphate | cytoplasm | 3.1.3.11 | ODQ71522.1 | -
r_0486: glyceraldehyde-3-phosphate dehydrogenase | glyceraldehyde 3-phosphate + NAD + phosphate <=> 1,3-bisphospho-D-glycerate + H+ + NADH | cytoplasm | 1.2.1.12 | ODQ75822.1 or ODQ75822.1 | -
r_0892: phosphoglycerate kinase | 1,3-bisphospho-D-glycerate + ADP <=> 3-phosphonato-D-glycerate(3-) + ATP | cytoplasm | 2.7.2.3 | ODQ69690.1 | -
r_0891: phosphoglycerate dehydrogenase | 3-phosphonato-D-glycerate(3-) + NAD => 3-phospho-hydroxypyruvate + H+ + NADH | cytoplasm | 1.1.1.399, 1.1.1.95 | ODQ74214.1 or ODQ70964.1 or ODQ76077.1 | -
r_1049: transketolase 1 | D-xylulose 5-phosphate + ribose-5-phosphate <=> glyceraldehyde 3-phosphate + sedoheptulose 7-phosphate | cytoplasm | 2.2.1.1 | ODQ68735.1 or ODQ71803.1 or ODQ73908.1 or ODQ68735.1 or ODQ71803.1 or ODQ73908.1 | -
r_1054: triose-phosphate isomerase | dihydroxyacetone phosphate <=> glyceraldehyde 3-phosphate | cytoplasm | 5.3.1.1 | ODQ69158.1 or ODQ69323.1 | -
r_0887: phosphofructokinase (s7p) | ATP + sedoheptulose 7-phosphate => ADP + H+ + sedoheptulose 1,7-bisphosphate | cytoplasm | 2.7.1.11 | ODQ68926.1 | -
r_2126: sedoheptulose bisphosphatase | sedoheptulose 1,7-bisphosphate => phosphate + sedoheptulose 7-phosphate | cytoplasm | 3.1.3.37 | ODQ74911.1 | -
r_0915: phosphoribosylpyrophosphate amidotransferase | H2O + L-glutamine + PRPP => 5-phosphoribosylamine + diphosphate + L-glutamate | cytoplasm | 2.4.2.14 | ODQ73568.1 | -
r_0984: ribulose 5-phosphate 3-epimerase | D-ribulose 5-phosphate <=> D-xylulose 5-phosphate | cytoplasm | 5.1.3.1 | ODQ69509.1 | -
r_0986: S-adenosyl-methionine delta-24-sterol-c-methyltransferase | S-adenosyl-L-methionine + zymosterol => fecosterol + H+ + S-adenosyl-L-homocysteine | cytoplasm | 2.1.1.41 | ODQ71924.1 | -
r_0243: C-8 sterol isomerase | fecosterol => episterol | cytoplasm | 5.-.-.- | ODQ70443.1 | -
r_0242: C-5 sterol desaturase | episterol + H+ + NADPH + oxygen => ergosta-5,7,24(28)-trien-3beta-ol + 2 H2O + NADP(+) | cytoplasm | 1.14.19.20 | ODQ71101.1 | -
r_0233: C-22 sterol desaturase (NADP) | ergosta-5,7,24(28)-trien-3beta-ol + H+ + NADPH + oxygen => ergosta-5,7,22,24(28)-tetraen-3beta-ol + 2 H2O + NADP(+) | cytoplasm | 1.14.19.41 | ODQ76372.1 | -
r_0667: isopentenyl-diphosphate D-isomerase | isopentenyl diphosphate <=> prenyl diphosphate(3-) | cytoplasm | 5.3.3.2 | ODQ71283.1 | -
r_0736: mevalonate kinase (ctp) | (R)-mevalonate + CTP => (R)-5-phosphomevalonic acid + CDP + H+ | cytoplasm | 2.7.1.36 | ODQ69215.1 or ODQ70612.1 or ODQ72613.1 | -
r_0795_yli: nucleoside diphosphate kinase | ATP + CDP => ADP + CTP | cytoplasm | 2.7.4.6 | YALI0F09229g | -
r_0737: mevalonate kinase (gtp) | (R)-mevalonate + GTP => (R)-5-phosphomevalonic acid + GDP + H+ | cytoplasm | 2.7.1.36 | ODQ69215.1 or ODQ70612.1 or ODQ72613.1 | -
r_0738: mevalonate kinase (UTP) | (R)-mevalonate + UTP => (R)-5-phosphomevalonic acid + H+ + UDP | cytoplasm | 2.7.1.36 | ODQ69215.1 or ODQ70612.1 or ODQ72613.1 | -
r_0549: homoserine O-trans-acetylase | acetyl-CoA + L-homoserine => CoA + O-acetyl-L-homoserine | cytoplasm | 2.3.1.31 | ODQ74338.1 | -
r_0812: O-acetylhomoserine (thiol)-lyase | methanethiol + O-acetyl-L-homoserine => acetate + H+ + L-methionine | cytoplasm | 2.5.1.47, 2.5.1.49 | ODQ74956.1 | -
r_0813: O-acetylhomoserine (thiol)-lyase | hydrogen sulfide + O-acetyl-L-homoserine => acetate + H+ + L-homocysteine | cytoplasm | 2.5.1.47, 2.5.1.49 | ODQ74956.1 | -
r_0030: 2-oxo-4-methyl-3-carboxypentanoate decarboxylation | (2S)-2-isopropyl-3-oxosuccinate + H+ => 4-methyl-2-oxopentanoate + CO2 | mitochondrion | 2.6.1.42 | ODQ72828.1 or ODQ75243.1 | -
r_0700: leucine transaminase | 2-oxoglutarate + L-leucine <=> 4-methyl-2-oxopentanoate + L-glutamate | mitochondrion | 2.6.1.42 | ODQ72828.1 or ODQ75243.1 | -
r_0118: acteylornithine transaminase | 2-acetamido-5-oxopentanoate + L-glutamate => 2-oxoglutarate + N(2)-acetyl-L-ornithine | mitochondrion | 2.6.1.11 | ODQ75857.1 | -
r_0664: isoleucine transaminase | 2-oxoglutarate + L-isoleucine <=> (S)-3-methyl-2-oxopentanoate + L-glutamate | mitochondrion | 2.6.1.42 | ODQ72828.1 or ODQ75243.1 | -
r_0217: aspartate transaminase | L-glutamate + oxaloacetate => 2-oxoglutarate + L-aspartate | mitochondrion | 2.6.1.1 | ODQ71164.1 or ODQ72051.1 | -
r_0682: L-erythro-4-hydroxyglutamate:2-oxoglutarate aminotransferase | 2-oxoglutarate + erythro-4-hydroxy-L-glutamic acid => 4-hydroxy-2-oxoglutarate + L-glutamate | mitochondrion | 2.6.1.1 | ODQ71164.1 or ODQ72051.1 | -